SRR9205580.asm1 (Gibbons-Lab/2021_microbiome_course_data): Lysine biosynthesis
Organism: an organism or community that the file does not name
6 reactions and 4 genes.
The model file names no subsystems; reactions are grouped by the subsystem or pathway that their identifiers have in BiGG, VMH, KEGG or MetaCyc, so a group may be only a fragment of its pathway.

1. Dihydrodipicolinate reductase (NADH) reversible, EC 1.3.1.26
   2,3-Dihydrodipicolinate + H+ + Nicotinamide adenine dinucleotide - reduced -> Nicotinamide adenine dinucleotide + 2,3,4,5-Tetrahydrodipicolinate  (cytosol)
   Genes: k141_27_76
   MetaNetX MNXR134417

2. L-2,3,4,5-tetrahydrodipicolinate N2-acetyltransferase, EC 2.3.1.-, 2.3.1.89
   Acetyl-CoA + H2O + 2,3,4,5-Tetrahydrodipicolinate <-> Coenzyme A + N-Acetyl-L-2-amino-6-oxopimelate  (cytosol)
   Genes: k141_12_45
   Rhea 13085, 13086; KEGG R04364; MetaNetX MNXR95864

3. E N-acetyl-L,L-diaminopimelate aminotransferase, EC 2.6.1.-
   L-Glutamate + N-Acetyl-L-2-amino-6-oxopimelate <-> 2-Oxoglutarate + N6-Acetyl-LL-2,6-diaminoheptanedioate  (cytosol)
   Genes: k141_39_110
   Rhea 25315, 25316; KEGG R04467; MetaNetX MNXR95434

4. AACT
   Acetyl-CoA + 2-Oxoglutarate + H2O + 2 H+ <-> Coenzyme A + 2 Hydroxybutane 1 2 4 tricarboxylate C7H7O7  (cytosol)
   Genes: k141_40_34

5. HCITI
   2 Hydroxybutane 1 2 4 tricarboxylate C7H7O7 <-> Homoisocitrate C7H7O7  (cytosol)

6. HICITD
   Homoisocitrate C7H7O7 + Nicotinamide adenine dinucleotide <-> 2 Oxoadipate + CO2 + 3 H+ + Nicotinamide adenine dinucleotide - reduced  (cytosol)
   Genes: k141_40_34